One subsystem of AGORA2 Escherichia coli O111 H11 str CFSAN001630, a genome-scale metabolic model of Escherichia coli O111 H11 str CFSAN001630, version 2.01: 15 reactions and 16 genes.

reaction | equation | compartment | EC | gene rule | PMID
3-Hydroxyphenylacetate,NADH:oxygen oxidoreductase (3-hydroxylating) | 3-Hydroxyphenylacetate + H+ + NADH + O2 -> (3,4-dihydroxyphenyl)acetate + H2O + NAD+ | cytosol | 1.14.13.3 | CFSAN001630_RS09355 | -
3,4-dihydroxyphenylacetate 2,3-dioxygenase | (3,4-dihydroxyphenyl)acetate + O2 -> 5-Carboxymethyl-2-hydroxymuconate semialdehyde + H+ | cytosol | 1.13.11.15 | CFSAN001630_RS09385 | -
4 carboxy 2 hydroxymuconate 6 semialdehyde dehydrogenase | 5-Carboxymethyl-2-hydroxymuconate semialdehyde + H2O + NAD+ -> 5-Carboxymethyl-2-hydroxymuconate + 2 H+ + NADH | cytosol | 1.1.1.312 | CFSAN001630_RS09390 | -
5 carboxymethyl 2 hydroxymuconate delta isomerase | 5-Carboxymethyl-2-hydroxymuconate <-> 5-Carboxy-2-oxohept-3-enedioate | cytosol | 5.3.3.10 | CFSAN001630_RS09380 | -
5 carboxy 2 oxohept 3 enedioate decarboxylation | 5-Carboxy-2-oxohept-3-enedioate + H+ -> 2-Hydroxyhepta-2-4-dienedioate + CO2 | cytosol | 4.1.1.68 | CFSAN001630_RS09395 | -
2-hydroxyhepta-2,4-diene-1,7-dioate isomerase | 2-Hydroxyhepta-2-4-dienedioate <-> 2-Oxohept-3-ene-1,7-dioate | cytosol | 4.1.1.68 | CFSAN001630_RS09395 | -
2-oxo-hept-3-ene-1,7-dioate hydratase | 2-Oxohept-3-ene-1,7-dioate + H2O -> 2,4-Dihydroxyhept-2-enedioate | cytosol | 4.2.1.- | CFSAN001630_RS09375 | -
2,4-dihydroxyhept-2-ene-1,7-dioic acid aldolase | 2,4-Dihydroxyhept-2-enedioate -> Pyruvate + Succinic semialdehyde | cytosol | 4.1.2.52 | CFSAN001630_RS09370 | -
4-hydroxyphenylacetate,nadh[c]:oxygen oxidoreductase (3-hydroxylating) | 4-hydroxyphenylacetate + H+ + NADH + O2 -> (3,4-dihydroxyphenyl)acetate + H2O + NAD+ | cytosol | 1.14.13.3 | CFSAN001630_RS09355 | -
Arogenate dehydrogenase (NAD+) | L-Arogenate + NAD+ <-> CO2 + NADH + L-tyrosine | cytosol | 1.3.1.43 | 1232151.3.3073_10_23.peg | -
2-iminoacetate synthase | S-Adenosyl-L-methionine + NADPH + L-tyrosine <-> 5-Deoxyadenosine + H+ + Iminoglycine + L-methionine + NADP+ + p-Cresol | cytosol | - | 1232151.3.5401.peg | -
Tyrosine Transaminase | 2-Oxoglutarate + L-tyrosine <-> 3-(4-hydroxyphenyl)pyruvate + L-glutamate | cytosol | 2.6.1.1, 2.6.1.5, 2.6.1.57, 2.6.1.9 | 1232151.3.1378_16.peg or 1232151.3.1818_21.peg or 1232151.3.2132_21.peg or 1232151.3.3322_20.peg or 1232151.3.601_16_21.peg or 1232151.3.601_16_21.peg | -
prephenate dehydrogenase | NAD+ + Prephenate -> 3-(4-hydroxyphenyl)pyruvate + CO2 + NADH | cytosol | 1.3.1.12 | 1232151.3.3073_10_23.peg | -
PrephenateNADP+ oxidoreductase(decarboxylating) | NADP+ + Prephenate -> 3-(4-hydroxyphenyl)pyruvate + CO2 + NADPH | cytosol | 1.3.1.13 | CFSAN001630_RS15735 | -
Tyramine:Oxygen Oxidoreductase (Deaminating) (Flavin-Containing) (Cytosol) | H2O + O2 + Tyramine -> (4-hydroxyphenyl)acetaldehyde + Hydrogen peroxide + Ammonium | cytosol | 1.4.3.21, 1.4.3.4, 1.4.9.2, 1.4.99.4 | CFSAN001630_RS10705 | -

Genes: 1232151.3.5401.peg, CFSAN001630_RS09355, CFSAN001630_RS09390, CFSAN001630_RS09395, CFSAN001630_RS09380, CFSAN001630_RS09370, CFSAN001630_RS09385, 1232151.3.3073_10_23.peg, CFSAN001630_RS09375, CFSAN001630_RS15735, CFSAN001630_RS10705, 1232151.3.1378_16.peg, 1232151.3.1818_21.peg, 1232151.3.2132_21.peg, 1232151.3.3322_20.peg, 1232151.3.601_16_21.peg

Subsystem: Tyrosine metabolism